One subsystem of lane122s000601_bin.5.o (franciscozorrilla/soil_auxo), a genome-scale metabolic model of an organism or community that the file does not name: 13 reactions and 12 genes.
The model file names no subsystems; reactions are grouped by the subsystem or pathway that their identifiers have in BiGG, VMH, KEGG or MetaCyc, so a group may be only a fragment of its pathway.

reaction | equation | compartment | EC | gene rule | PMID
Chorismate synthase | 5-O-(1-Carboxyvinyl)-3-phosphoshikimate => Chorismate + Phosphate | cytosol | 4.2.3.5 | - | -
Anthranilate synthase | Chorismate + L-Glutamine => Anthranilate + L-Glutamate + H+ + Pyruvate | cytosol | 4.1.3.27 | k141_587435_flag_1_multi_9_0000_len_13929_7 and k141_624668_flag_0_multi_7_1422_len_23313_16 | -
Anthranilate phosphoribosyltransferase | Anthranilate + 5-Phospho-alpha-D-ribose 1-diphosphate => Diphosphate + N-(5-Phospho-D-ribosyl)anthranilate | cytosol | 2.4.2.18 | k141_587435_flag_1_multi_9_0000_len_13929_8 | -
Phosphoribosylanthranilate isomerase (irreversible) | N-(5-Phospho-D-ribosyl)anthranilate => 1-(2-Carboxyphenylamino)-1-deoxy-D-ribulose 5-phosphate | cytosol | 5.3.1.24 | - | -
Indole-3-glycerol-phosphate synthase | 1-(2-Carboxyphenylamino)-1-deoxy-D-ribulose 5-phosphate + H+ => C'-(3-Indolyl)-glycerol 3-phosphate + CO2 + H2O | cytosol | 4.1.1.48 | - | -
Tryptophan synthase (indoleglycerol phosphate) | C'-(3-Indolyl)-glycerol 3-phosphate + L-Serine => Glyceraldehyde 3-phosphate + H2O + L-Tryptophan | cytosol | 4.2.1.20 | - | -
Phenylalanine transaminase | 2-Oxoglutarate + L-Phenylalanine <=> L-Glutamate + Phenylpyruvate | cytosol | 2.6.1.1, 2.6.1.5, 2.6.1.57, 2.6.1.9 | k141_163945_flag_0_multi_6_0000_len_29299_24 or k141_242828_flag_1_multi_7_5856_len_52293_45 or k141_242828_flag_1_multi_7_5856_len_52293_9 or k141_53588_flag_1_multi_8_0000_len_8159_1 | -
Tyrosine transaminase | 2-Oxoglutarate + L-Tyrosine <=> 3-(4-Hydroxyphenyl)pyruvate + L-Glutamate | cytosol | 2.6.1.1, 2.6.1.5, 2.6.1.57, 2.6.1.9 | k141_163945_flag_0_multi_6_0000_len_29299_24 or k141_242828_flag_1_multi_7_5856_len_52293_9 | -
3-deoxy-D-arabino-heptulosonate 7-phosphate synthetase | D-Erythrose 4-phosphate + H2O + Phosphoenolpyruvate => 2-Dehydro-3-deoxy-D-arabino-heptonate 7-phosphate + Phosphate | cytosol | 2.5.1.54 | k141_126898_flag_0_multi_9_0000_len_30618_3 or k141_617189_flag_1_multi_7_0000_len_6586_7 | -
3-dehydroquinate synthase | 2-Dehydro-3-deoxy-D-arabino-heptonate 7-phosphate => 3-Dehydroquinate + Phosphate | cytosol | 4.2.3.4 | k141_17753_flag_1_multi_6_0000_len_12510_8 | -
3-dehydroquinate dehydratase, irreversible | 3-Dehydroquinate => 3-Dehydroshikimate + H2O | cytosol | 4.2.1.10 | - | -
Shikimate dehydrogenase | 3-Dehydroshikimate + H+ + NADPH <=> NADP+ + Shikimate | cytosol | 1.1.1.25, 1.1.1.282 | k141_273428_flag_1_multi_10_0000_len_33374_12 | -
Shikimate kinase | ATP + Shikimate => ADP + H+ + Shikimate 5-phosphate | cytosol | 2.7.1.71 | k141_17753_flag_1_multi_6_0000_len_12510_9 | -

Genes: k141_587435_flag_1_multi_9_0000_len_13929_8, k141_587435_flag_1_multi_9_0000_len_13929_7, k141_624668_flag_0_multi_7_1422_len_23313_16, k141_126898_flag_0_multi_9_0000_len_30618_3, k141_617189_flag_1_multi_7_0000_len_6586_7, k141_17753_flag_1_multi_6_0000_len_12510_8, k141_163945_flag_0_multi_6_0000_len_29299_24, k141_242828_flag_1_multi_7_5856_len_52293_45, k141_242828_flag_1_multi_7_5856_len_52293_9, k141_53588_flag_1_multi_8_0000_len_8159_1, k141_273428_flag_1_multi_10_0000_len_33374_12, k141_17753_flag_1_multi_6_0000_len_12510_9

Subsystem: Tyrosine, Tryptophan, and Phenylalanine Metabolism